SRR9220620.asm1 (Gibbons-Lab/2021_microbiome_course_data): Alternate Carbon and Nitrogen source, Amines and Polyamines Metabolism
Organism: an organism or community that the file does not name
20 reactions and 13 genes.
The model file names no subsystems; reactions are grouped by the subsystem or pathway that their identifiers have in BiGG, VMH, KEGG or MetaCyc, so a group may be only a fragment of its pathway.

- Betaine aldehyde + H2O + Nicotinamide adenine dinucleotide phosphate → Glycine betaine + 2 H+ + Nicotinamide adenine dinucleotide phosphate - reduced in the cytosol. Betaine-aldehyde dehydrogenase (EC 1.2.1.8), encoded by k141_105_8. Rhea 30067, 30068; KEGG R02566; MetaNetX MNXR96238.
- Glycine betaine + H2O + O2 → N,N-Dimethylglycine + Formaldehyde + Hydrogen peroxide in the cytosol. Glycine betaine demethylase, encoded by k141_59_60.
- N,N-Dimethylglycine + H2O + Nicotinamide adenine dinucleotide ⇌ Formaldehyde + H+ + Nicotinamide adenine dinucleotide - reduced + Sarcosine in the cytosol. Dimethylglycine dehydrogenase, encoded by k141_146_40 and k141_28_10.
- O2 + Sarcosine + 5,6,7,8-Tetrahydrofolate → Glycine + Hydrogen peroxide + 5,10-Methylenetetrahydrofolate in the cytosol. Sarcosine oxidase  tetrahydrofolate dependent, encoded by k141_116_26.
- Creatine cytosol + H2O → Sarcosine + Urea in the cytosol. Creatinase, encoded by k141_115_24.
- L-Carnitine + Nicotinamide adenine dinucleotide → 3 dehydrocarnitine + H+ + Nicotinamide adenine dinucleotide - reduced in the cytosol. Carnitine 3 dehydrogenase, no gene assigned.
- 3 dehydrocarnitine + Succinyl-CoA → 3 dehydrocarnitine coenzyme A + Succinate in the cytosol. 3 oxoacid CoA transferase  Succinyl CoA dehydrocarnitine, encoded by k141_108_45 and k141_108_46.
- Coenzyme A + 3 dehydrocarnitine coenzyme A ⇌ Acetyl-CoA + Glycine betaine coenzyme A in the cytosol. Glycine betaine CoA C acetyltransferase, encoded by k141_107_81.
- Glycine betaine coenzyme A + H2O → Coenzyme A + Glycine betaine + H+ in the cytosol. Glycine betaine CoA thioesterase, no gene assigned.
- Gamma glutamyl gamma delta Aminovalerate acid + H2O → 5-Aminopentanoate + L-Glutamate in the cytosol. Gamma glutamyl delta amino valeric acid hydrolase, encoded by k141_42_128.
- 1,5-Diaminopentane + ATP + L-Glutamate → ADP + Gamma glutamyl cadaverine synthase + H+ + Phosphate in the cytosol. Gamma glutamyl cadaverine synthase, encoded by k141_42_127.
- Gamma glutamyl cadaverine synthase + H2O + O2 → Gamma glutamyl delta Aminopentanal + Hydrogen peroxide + Ammonium in the cytosol. Gamma glutamyl cadaverine oxidase, encoded by k141_42_131.
- Gamma glutamyl delta Aminopentanal + H2O + Nicotinamide adenine dinucleotide ⇌ Gamma glutamyl gamma delta Aminovalerate acid + 2 H+ + Nicotinamide adenine dinucleotide - reduced in the cytosol. Gamma glutamyl delta aminovalerate dehydrogenase, encoded by k141_42_130.
- 1 3 Diaminopropane + ATP + L-Glutamate → ADP + Gamma glutamyl diaminopropane + H+ + Phosphate in the cytosol. Gamma glutamyl diaminopropane synthase, encoded by k141_42_127.
- Gamma glutamyl diaminopropane + H2O + O2 → Gamma glutamyl beta Aminopropion aldehyde + Hydrogen peroxide + Ammonium in the cytosol. Gamma glutamyl diaminopropane oxidase, encoded by k141_42_131.
- Gamma glutamyl beta Aminopropion aldehyde + H2O + Nicotinamide adenine dinucleotide ⇌ Gamma glutamyl gamma beta Aminopropionate + 2 H+ + Nicotinamide adenine dinucleotide - reduced in the cytosol. Gamma glutamyl beta aminopropionate dehydrogenase, encoded by k141_42_130.
- Gamma glutamyl gamma beta Aminopropionate + H2O → Beta-Alanine + L-Glutamate in the cytosol. Gamma glutamyl beta aminopropionic acid hydrolase, encoded by k141_42_128.
- ATP + L-Glutamate + Spermidine → ADP + Gamma glutamyl spermidine + H+ + Phosphate in the cytosol. Gamma glutamyl spermidine synthase, encoded by k141_42_127.
- Gamma glutamyl spermidine + H2O + O2 → 1 3 Diaminopropane + Gamma-glutamyl-gamma-butyraldehyde + Hydrogen peroxide in the cytosol. Gamma glutamyl spermidine oxidase, encoded by k141_42_131.
- Gamma-glutamyl-gamma-butyraldehyde + H2O + Nicotinamide adenine dinucleotide ⇌ Gamma-glutamyl-gamma aminobutyric acid + 2 H+ + Nicotinamide adenine dinucleotide - reduced in the cytosol. Gamma glutamyl gamma aminobutyric acid dehydrogenase, encoded by k141_42_130.